Generic genome-scale metabolic model of Homo sapiens (QuantitativeBiology/ai-hackathon-humangem): Glycolysis / Gluconeogenesis
Organism: Homo sapiens
43 reactions and 69 genes.

1. ethanol:NAD+ oxidoreductase, EC 1.1.1.1, 1.1.1.71
   ethanol + NAD+ -> acetaldehyde + H+ + NADH  (cytosol)
   Genes: ADH6 or ADH1A or ADH7 or ADH1B or ADH5 or ADH4 or ADH1C
   Evidence: PMID 10868354, 12491384, 12818203, 14674758, 15289102, 15299346, 15327949, 15682493, 15713978
   Rhea 25291, 25290; KEGG R00754; MetaNetX MNXR95725

2. Acetaldehyde:NADP+ oxidoreductase, EC 1.2.1.5
   acetaldehyde + H2O + NADP+ -> acetate + 2 H+ + NADPH  (cytosol)
   Genes: ALDH3B1 or ALDH3A1 or ALDH3B2
   Evidence: PMID 16411662, 2060039, 7779080, 8155713, 8605195, 9228057
   Rhea 25299, 25298; KEGG R00711; MetaNetX MNXR95750

3. Acetate:CoA ligase (AMP-forming), EC 6.2.1.1
   acetate + ATP + CoA -> acetyl-CoA + AMP + PPi  (cytosol)
   Genes: ACSS2
   Evidence: PMID 10843999, 11150295, 2884217, 4737256, 5995
   Rhea 23177, 23176; KEGG R00235; MetaNetX MNXR190571

4. ATP:acetate adenylyltransferase, EC 6.2.1.1
   acetate + ATP + H+ -> acetyl adenylate + PPi  (cytosol)
   Genes: ACSS2
   Evidence: PMID 10843999, 14086739, 238571, 2901103
   KEGG R00316; MetaNetX MNXR189032

5. acetyl adenylate:CoA acetyltransferase, EC 6.2.1.1
   acetyl adenylate + CoA -> acetyl-CoA + AMP + H+  (cytosol)
   Genes: ACSS2
   Evidence: PMID 10843999, 14086739, 238571, 2901103
   KEGG R00236; MetaNetX MNXR189030

6. Ethanol:NADP+ oxidoreductase, EC 1.1.1.2
   ethanol + NADP+ -> acetaldehyde + H+ + NADPH  (cytosol)
   Genes: AKR1A1
   KEGG R00746; MetaNetX MNXR95726

7. (S)-Lactate:NAD+ oxidoreductase, EC 1.1.1.27
   H+ + NADH + pyruvate <-> L-lactate + NAD+  (peroxisome)
   Genes: LDHB or LDHA
   Evidence: PMID 12042361, 17045662, 7449128, 9927705, 25247702
   Rhea 23444; KEGG R00703; MetaNetX MNXR101040

8. sedoheptulose 1,7-bisphosphate D-glyceraldehyde-3-phosphate-lyase, EC 4.1.2.13
   DHAP + erythrose-4-phosphate -> sedoheptulose-1,7-bisphosphate  (cytosol)
   Genes: ALDOC or ALDOB
   Evidence: PMID 10214945, 2198022, 4052378, 4084320, 6952783
   Rhea 30167; KEGG R01829; MetaNetX MNXR146784

9. 2-Oxopropanal:NADP+ oxidoreductase, EC 1.2.1.49
   H2O + methylglyoxal + NADP+ -> 2 H+ + NADPH + pyruvate  (cytosol)
   Evidence: PMID 20958, 4383524, 4391087, 6014, 7107625, 7107626, 7144586, 7763257, 7993370
   KEGG R00205; MetaNetX MNXR95787

10. (S)-Lactate:NAD+ oxidoreductase, EC 1.1.1.27
   H+ + NADH + pyruvate <-> L-lactate + NAD+  (cytosol)
   Genes: LDHB or LDHA or LDHC or LDHAL6A or LDHAL6B
   Evidence: PMID 12042361, 17045662, 7449128, 9927705
   Rhea 23444; KEGG R00703; MetaNetX MNXR101040

11. 2-phospho-D-glycerate hydro-lyase (phosphoenolpyruvate-forming), EC 4.2.1.11
   2-phospho-D-glycerate <-> H2O + PEP  (cytosol)
   Genes: ENO1 or ENO3 or ENO2
   Evidence: PMID 3536714, 7357031
   Rhea 10164; KEGG R00658; MetaNetX MNXR97932

12. ATP:pyruvate 2-O-phosphotransferase, EC 2.7.1.40
   ADP + H+ + PEP -> ATP + pyruvate  (cytosol)
   Genes: PKM or PKLR
   Evidence: PMID 1009117, 7154942
   Rhea 18159, 18157; KEGG R00200; MetaNetX MNXR103371

13. D-phosphoglycerate 2,3-phosphomutase, EC 5.4.2.11
   2-phospho-D-glycerate <-> 3-phospho-D-glycerate  (cytosol)
   Genes: PGAM2 or PGAM1 or BPGM or PGAM4
   Evidence: PMID 2840859, 6322090, 9688259
   Rhea 15901; KEGG R01518; MetaNetX MNXR102547

14. ATP:3-phospho-D-glycerate 1-phosphotransferase, EC 2.7.2.3
   1,3-bisphospho-D-glycerate + ADP <-> 3-phospho-D-glycerate + ATP  (cytosol)
   Genes: CRISP3 or PGK1 or PGK2
   Evidence: PMID 367367, 4203909
   Rhea 14801; KEGG R01512; MetaNetX MNXR191159

15. 3-Phospho-D-glyceroyl phosphate phosphohydrolase, EC 3.6.1.7
   1,3-bisphospho-D-glycerate + H2O -> 3-phospho-D-glycerate + H+ + Pi  (cytosol)
   Genes: ACYP1 or ACYP2
   KEGG R01515; MetaNetX MNXR95410

16. 3-phospho-D-glycerate 1,2-phosphomutase, EC 5.4.2.11, 5.4.2.4
   1,3-bisphospho-D-glycerate -> 2,3-bisphospho-D-glycerate + H+  (cytosol)
   Genes: PGAM2 or PGAM1 or BPGM or PGAM4
   Rhea 17765; KEGG R01662; MetaNetX MNXR191232

17. 2,3-bisphospho-D-glycerate 2-phosphohydrolase, EC 3.6.1.7
   2,3-bisphospho-D-glycerate + H2O -> 3-phospho-D-glycerate + Pi  (cytosol)
   Genes: ACYP1 or ACYP2
   Rhea 21904; KEGG R01516; MetaNetX MNXR126095

18. D-glyceraldehyde-3-phosphate:NAD+ oxidoreductase (phosphorylating), EC 1.2.1.12
   1,3-bisphospho-D-glycerate + H+ + NADH <-> D-glyceraldehyde 3-phosphate + NAD+ + Pi  (cytosol)
   Genes: GAPDHS or GAPDH
   Evidence: PMID 12027953, 14993695, 3370218, 7144574
   Rhea 10300; KEGG R01061; MetaNetX MNXR191943

19. fructose-bisphosphate aldolase (DHAP), EC 4.1.2.13
   DHAP + D-glyceraldehyde 3-phosphate <-> fructose-1,6-bisphosphate  (cytosol)
   Genes: ALDOC or ALDOB or ALDOA
   Evidence: PMID 10641038, 10797566, 12417303, 12676688, 1392515, 2752067
   Rhea 14729; KEGG R01068; MetaNetX MNXR153519

20. D-Fructose-1,6-bisphosphate 1-phosphohydrolase, EC 3.1.3.11
   fructose-1,6-bisphosphate + H2O -> fructose-6-phosphate + Pi  (cytosol)
   Genes: FBP2 or FBP1
   Evidence: PMID 15295071, 214743, 3032541
   Rhea 11064; KEGG R00762; MetaNetX MNXR147046

21. UTP:D-fructose-6-phosphate 1-phosphotransferase, EC 2.7.1.11
   fructose-6-phosphate + UTP -> fructose-1,6-bisphosphate + H+ + UDP  (cytosol)
   Genes: PFKP or PFKL or PFKM
   Evidence: PMID 11945275, 4276999
   KEGG R00769; MetaNetX MNXR173115

22. ATP:D-fructose-6-phosphate 1-phosphotransferase, EC 2.7.1.11
   ATP + fructose-6-phosphate -> ADP + fructose-1,6-bisphosphate + H+  (cytosol)
   Genes: PFKP or PFKL or PFKM
   Evidence: PMID 12049998, 5667967
   Rhea 16109; KEGG R00756; MetaNetX MNXR145952

23. D-glucose-6-phosphate aldose-ketose-isomerase, EC 5.3.1.9
   fructose-6-phosphate <-> glucose-6-phosphate  (cytosol)
   Genes: GPI
   Evidence: PMID 2272676, 2843500
   Rhea 11816; KEGG R00771; MetaNetX MNXR130328

24. alpha-D-glucose 1,6-phosphomutase, EC 5.4.2.2, 5.4.2.5, 5.4.2.6
   glucose-1-phosphate <-> glucose-6-phosphate  (cytosol)
   Genes: PGM1 or PGM2
   Evidence: PMID 600270
   KEGG R08639; MetaNetX MNXR192018

25. D-glyceraldehyde-3-phosphate aldose-ketose-isomerase, EC 5.3.1.1
   DHAP <-> D-glyceraldehyde 3-phosphate  (cytosol)
   Genes: TPI1
   Evidence: PMID 1168838, 15262334, 15522269, 1959537, 2339591
   Rhea 18585; KEGG R01015; MetaNetX MNXR146574

26. Acetaldehyde:NAD+ oxidoreductase, EC 1.2.1.3
   acetaldehyde + H2O + NAD+ -> acetate + 2 H+ + NADH  (mitochondria)
   Genes: ALDH3A2 or ALDH2 or ALDH1B1 or ALDH9A1 or ALDH7A1
   Rhea 25295, 25294; KEGG R00710; MetaNetX MNXR95749

27. Acetate:CoA ligase (AMP-forming), EC 6.2.1.1
   acetate + ATP + CoA -> acetyl-CoA + AMP + PPi  (mitochondria)
   Genes: ACSS3 or ACSS1
   Evidence: PMID 10843999, 11150295, 2884217, 4737256, 5995
   Rhea 23177, 23176; KEGG R00235; MetaNetX MNXR190571

28. catalase (ethanol), EC 1.11.1.6
   ethanol + H2O2 -> acetaldehyde + 2 H2O  (peroxisome)
   Genes: CAT
   MetaNetX MNXR96457

29. cytochrome P450 (ethanol), EC 1.14.14.1
   ethanol + H+ + NADPH + O2 -> acetaldehyde + 2 H2O + NADP+  (cytosol)
   Genes: CYP2E1
   MetaNetX MNXR97979

30. MAR20035, EC 5.1.3.3
   alpha-D-glucose -> beta-D-glucose  (nucleus)
   Genes: GALM
   Rhea 10264; KEGG R01602; MetaNetX MNXR107082

31. MAR20036, EC 5.1.3.3
   alpha-D-glucose -> beta-D-glucose  (cytosol)
   Genes: GALM
   Rhea 10264; KEGG R01602; MetaNetX MNXR107082

32. D-glucose 1-epimerase, EC 5.1.3.3
   beta-D-glucose <-> glucose  (cytosol)
   Genes: GALM
   Rhea 10267, 10264; KEGG R01602; MetaNetX MNXR134274

33. ATP:D-glucose 6-phosphotransferase, EC 2.7.1.1, 2.7.1.2, 2.7.1.147
   ATP + glucose -> ADP + glucose-6-phosphate + H+  (cytosol)
   Genes: GCK or HKDC1 or HK1 or HK2 or HK3
   Evidence: PMID 16906315, 7061426, 7150652, 8717435
   Rhea 17825; KEGG R00299; MetaNetX MNXR198694

34. ADP:D-glucose 6-phosphotransferase, EC 2.7.1.147
   ADP + glucose -> AMP + glucose-6-phosphate + H+  (cytosol)
   Genes: ADPGK
   Rhea 11460, 11461; KEGG R09086; MetaNetX MNXR191952

35. MAR20037, EC 1.2.1.3, 1.2.1.5
   H2O + NADP+ + octanal -> 2 H+ + NADPH + octanoic acid  (cytosol)
   Genes: ALDH3B1
   Rhea 59904; MetaNetX MNXR133380

36. MAR20040, EC 1.2.1.3, 1.2.1.5
   H2O + NADP+ + hexanal -> 2 H+ + hexanoic acid + NADPH  (cytosol)
   Genes: ALDH3B1
   Rhea 59908; MetaNetX MNXR133381

37. MAR20041, EC 1.2.1.-
   4-hydroxy-2-nonenal + H2O + NADP+ -> 2 H+ + NADPH + (E)-4-hydroxynon-2-enoate  (cytosol)
   Genes: ALDH3B1
   Rhea 59912; MetaNetX MNXR171402

38. MAR20042, EC 1.2.1.5
   H2O + NADP+ + (2E)-octenal -> 2 H+ + NADPH + (2E)-octenoate  (cytosol)
   Genes: ALDH3B1
   Rhea 59916; MetaNetX MNXR133378

39. MAR20043, EC 1.2.1.-
   H2O + NAD+ + (2E)-octenal -> 2 H+ + NADH + (2E)-octenoate  (cytosol)
   Genes: ALDH3B1
   Rhea 59920; MetaNetX MNXR171404

40. MAR20069
   2-(alpha-hydroxyethyl)thiamine-diphosphate + lipoamide -> S-acetyldihydrolipoamide + thiamin-PP  (mitochondria)
   Genes: (PDHA1 and PDHB and DLAT) or (PDHA2 and PDHB and DLAT)

41. acetyl-CoA:enzyme N6-(dihydrolipoyl)lysine S-acetyltransferase, EC 2.3.1.12
   CoA + S-acetyldihydrolipoamide -> acetyl-CoA + dihydrolipoamide  (mitochondria)
   Genes: PDHX and DLAT
   Evidence: PMID 12108679, 14741190
   Rhea 17017; KEGG R02569; MetaNetX MNXR145929

42. D-Glucose-6-phosphate phosphohydrolase, EC 3.1.3.9
   glucose-6-phosphate + H2O -> glucose + Pi  (endoplasmic reticulum)
   Genes: G6PC1 or G6PC3 or G6PC2
   Evidence: PMID 12101013, 12485600, 1662952, 6291517, 6321405, 6935637
   Rhea 16689; KEGG R00303; MetaNetX MNXR198838

43. glucose-6-phosphatase (carbamoyl-phosphate), EC 3.1.3.9
   carbamoyl-phosphate + glucose -> CO2 + glucose-6-phosphate + NH3  (endoplasmic reticulum)
   Genes: G6PC2
   MetaNetX MNXR96484

Genes: ADH6, ADH1A, ADH7, ADH1B, ADH5, ADH4, ADH1C, AKR1A1, ACSS2, ACSS3, ACSS1, LDHB, LDHA, ALDH3B1, ALDH3A1, ALDH3B2, PFKP, PFKL, PFKM, ALDOC, ALDOB, PKM, PKLR, ENO1, ENO3, ENO2, PGAM2, PGAM1, BPGM, PGAM4, CRISP3, PGK1, PGK2, ACYP1, ACYP2, GAPDHS, GAPDH, ALDOA, FBP2, FBP1, GPI, LDHC, LDHAL6A, LDHAL6B, TPI1, GCK, HKDC1, HK1, HK2, HK3, PGM1, PGM2, G6PC1, G6PC3, G6PC2, PDHX, DLAT, GALM, ADPGK, ALDH3A2, ALDH2, ALDH1B1, ALDH9A1, ALDH7A1, CAT, CYP2E1, PDHA1, PDHB, PDHA2